Pathway: Folate biosynthesis - Chlamydia psittaci M56
KEGG pathway cpsm00790
Organism: Chlamydia psittaci M56 (Prokaryotes > Bacteria > Chlamydiota > Chlamydia)
Genes are placed on KEGG's reference pathway by orthology. The organism may not use every step.
Class: Metabolism > Metabolism of cofactors and vitamins

## Tetrahydrofolate biosynthesis, mediated by ribA and trpF, GTP => THF (module M00840, partly present)
1. GTP => 2,5-Diamino-6-(5-phospho-D-ribosylamino)pyrimidin-4(3H)-one. GTP + 4 H2O <=> Formate + 2,5-Diamino-6-(5-phospho-D-ribosylamino)pyrimidin-4(3H)-one + 2 Orthophosphate (R00425, EC 3.5.4.25). Catalysed by 3,4-dihydroxy 2-butanone 4-phosphate synthase / GTP cyclohydrolase II: ribB (B602_0961).
2. 2,5-Diamino-6-(5-phospho-D-ribosylamino)pyrimidin-4(3H)-one => Dihydroneopterin phosphate. Reaction R11072. No gene is listed for this step.
3. Dihydroneopterin phosphate => 7,8-Dihydroneopterin. Reaction R04621. No gene is listed for this step.
4. 7,8-Dihydroneopterin => 6-(Hydroxymethyl)-7,8-dihydropterin. 7,8-Dihydroneopterin <=> Glycolaldehyde + 6-(Hydroxymethyl)-7,8-dihydropterin (R03504, EC 4.1.2.25). Catalysed by 7,8-dihydroneopterin aldolase/epimerase/oxygenase: folB (B602_1075).
5. 6-(Hydroxymethyl)-7,8-dihydropterin => 6-Hydroxymethyl-7,8-dihydropterin diphosphate. ATP + 6-(Hydroxymethyl)-7,8-dihydropterin <=> AMP + 6-Hydroxymethyl-7,8-dihydropterin diphosphate (R03503, EC 2.7.6.3). Catalysed by 2-amino-4-hydroxy-6-hydroxymethyldihydropteridine diphosphokinase / dihydropteroate synthase: folK (B602_1074).
6. From the product of step 4: 6-(Hydroxymethyl)-7,8-dihydropterin => Dihydropteroate. 6-(Hydroxymethyl)-7,8-dihydropterin + 4-Aminobenzoate <=> Dihydropteroate + H2O (R03066, EC 2.5.1.15). Catalysed by 2-amino-4-hydroxy-6-hydroxymethyldihydropteridine diphosphokinase / dihydropteroate synthase: folK.
7. From the product of step 5: 6-Hydroxymethyl-7,8-dihydropterin diphosphate => Dihydropteroate. 6-Hydroxymethyl-7,8-dihydropterin diphosphate + 4-Aminobenzoate <=> Diphosphate + Dihydropteroate (R03067, EC 2.5.1.15). Catalysed by 2-amino-4-hydroxy-6-hydroxymethyldihydropteridine diphosphokinase / dihydropteroate synthase: folK.
8. Dihydropteroate => Dihydrofolate. ATP + Dihydropteroate + L-Glutamate <=> ADP + Orthophosphate + Dihydrofolate (R02237, EC 6.3.2.12, 6.3.2.17). Catalysed by dihydrofolate synthase / folylpolyglutamate synthase: B602_1072.
9. Dihydrofolate <=> Tetrahydrofolate. Tetrahydrofolate + NAD+ <=> Dihydrofolate + NADH + H+ (R00936, EC 1.5.1.3). Catalysed by dihydrofolate reductase: B602_1073. Alternatively: Tetrahydrofolate + NADP+ <=> Dihydrofolate + NADPH + H+ (R00939, EC 1.5.1.3). Catalysed by dihydrofolate reductase: B602_1073.

## Further reactions
7,8-Dihydroneopterin => 7,8-Dihydroxanthopterin. 7,8-Dihydroneopterin + Oxygen <=> 7,8-Dihydroxanthopterin + Formate + Glycolaldehyde (R11037, EC 1.13.11.81). Catalysed by 7,8-dihydroneopterin aldolase/epimerase/oxygenase: folB.
7,8-Dihydroneopterin <=> 7,8-Dihydromonapterin (R11073, EC 5.1.99.8). Catalysed by 7,8-dihydroneopterin aldolase/epimerase/oxygenase: folB.
Dihydrofolate <=> Folate. Dihydrofolate + NAD+ <=> Folate + NADH + H+ (R02235, EC 1.5.1.3). Catalysed by dihydrofolate reductase: B602_1073.
Folate => Tetrahydrofolate. Tetrahydrofolate + 2 NAD+ <=> Folate + 2 NADH + 2 H+ (R00937, EC 1.5.1.3). Catalysed by dihydrofolate reductase: B602_1073.
Tetrahydrofolate <=> THF-L-glutamate. ATP + Tetrahydrofolate + L-Glutamate <=> ADP + Orthophosphate + THF-L-glutamate (R00942, EC 6.3.2.17). Catalysed by dihydrofolate synthase / folylpolyglutamate synthase: B602_1072.
Folate => Tetrahydrofolate. Tetrahydrofolate + 2 NADP+ <=> Folate + 2 NADPH + 2 H+ (R00940, EC 1.5.1.3). Catalysed by dihydrofolate reductase: B602_1073.
Dihydrofolate <=> Folate. Dihydrofolate + NADP+ <=> Folate + NADPH + H+ (R02236, EC 1.5.1.3). Catalysed by dihydrofolate reductase: B602_1073.
7,8-Dihydrobiopterin => Tetrahydrobiopterin. Tetrahydrobiopterin + NADP+ <=> 7,8-Dihydrobiopterin + NADPH + H+ (R11765, EC 1.5.1.3). Catalysed by dihydrofolate reductase: B602_1073.
THF-polyglutamate <=> THF-polyglutamate. ATP + THF-polyglutamate(n) + L-Glutamate <=> ADP + Orthophosphate + THF-polyglutamate(n+1) (R04241, EC 6.3.2.17). Catalysed by dihydrofolate synthase / folylpolyglutamate synthase: B602_1072.
